Path2Models BMID000000142106: Tetracycline biosynthesis
Organism: Lawsonia intracellularis N343
1 reaction and 1 gene.
The model assigns no subsystems; reactions are grouped by the KEGG pathway of their KEGG reaction, so a group may be only a fragment of its pathway. Arrows are two-way because the pipeline did not curate directions.

1. Acetyl-CoA:carbon-dioxide ligase (ADP-forming), EC 6.4.1.2
   H(+) + malonyl-CoA(5-) + ADP + phosphate <-> acetyl-CoA(4-) + ATP + bicarbonate  (intracellular)
   Genes: LAW_RS02680
   KEGG R00742